One subsystem of AGORA2 Streptococcus agalactiae FSL S3 222, a genome-scale metabolic model of Streptococcus agalactiae FSL S3 222, version 2.01: 4 reactions and 3 genes.

reaction | equation | compartment | EC | gene rule | PMID
Dimethylallyltranstransferase | Dimethylallyl diphosphate + Isopentenyl diphosphate → Geranyl diphosphate + Diphosphate | cytosol | 2.5.1.1 | unknown gene and SAG0020_RS0107270 and unknown genes | -
Geranyltranstransferase | Geranyl diphosphate + Isopentenyl diphosphate → Farnesyl diphosphate + Diphosphate | cytosol | 2.5.1.10 | (unknown gene and SAG0020_RS0107270 and unknown genes or SAG0020_RS0107270 | -
Farnesyltranstransferase | Farnesyl diphosphate + Isopentenyl diphosphate → 2-trans,6-trans,10-trans-geranylgeranyl diphosphate(3-) + Diphosphate | cytosol | 2.5.1.29 | SAG0020_RS0106540 | -
Farnesyltranstransferase (Trans, Trans, Cis-Geranylgeranyl Diphosphate-Generating) | Farnesyl diphosphate + Isopentenyl diphosphate → Diphosphate + trans,trans,cis-Geranylgeranyl diphosphate | cytosol | 2.5.1.- | SAG0020_RS0110510 | -

Subsystem: Cholesterol metabolism